One subsystem of Arnold2014_fum2_Cntl_Loopless_Rmin (HAHerrmann/FluxSamplingCol0Fum2), a genome-scale metabolic model of Arabidopsis thaliana: 4 reactions and 11 genes.

- Sulfate + Adenosine triphosphate => Diphosphate, Pyrophosphate + Adenosine 5-phosphosulfate in the chloroplast. ATP sulfurylase (EC 2.7.7.4), encoded by 4*(APS1 or APS2 or APS3 or APS4).
- 2 Glutathione + Adenosine 5-phosphosulfate => Sulfite + Glutathione disulfide + H+, proton + Adenosine 5-phosphate in the chloroplast. APS reductase (EC 1.8.4.9), encoded by APR1 or APR2 or APR3.
- Nicotinamide adenine dinucleotide phosphate - reduced + H+, proton + Glutathione disulfide => Nicotinamide adenine dinucleotide phosphate + 2 Glutathione in the chloroplast. GSSG reductase (EC 1.8.1.7), encoded by 2*(GR).
- Sulfite + 3 Reduced ferredoxin + 7 H+, proton => 3 H2O, water + Hydrogen sulfide + 3 Oxidized ferredoxin in the chloroplast. SO3 reductase (EC 1.8.7.1), encoded by SIR.

Subsystem: sulfur assimilation